One subsystem of SRR9274719.asm1 (Gibbons-Lab/2021_microbiome_course_data), a genome-scale metabolic model of an organism or community that the file does not name: 8 reactions and 3 genes.
The model file names no subsystems; reactions are grouped by the subsystem or pathway that their identifiers have in BiGG, VMH, KEGG or MetaCyc, so a group may be only a fragment of its pathway.

reaction | equation | compartment | EC | gene rule | PMID
HMEDS | 2-C-methyl-D-erythritol 2,4-cyclodiphosphate + 2 Reduced ferredoxin -> 2 Oxidized ferredoxin + H2O + Hmbpp c | cytosol | - | k141_28_21 | -
HMEDR | 2 H+ + Hmbpp c + NADH -> H2O + Isopentenyl diphosphate + NAD+ | cytosol | - | k141_28_131 | -
DCPDPS | Farnesyl diphosphate + 7 Isopentenyl diphosphate -> (E,E,E,E,E,E,E,Z,Z) Decaprenyl diphosphate + 7 Diphosphate | cytosol | - | - | -
UDPDPS2 | (E,E,E,E,E,E,E,Z,Z) Decaprenyl diphosphate + Isopentenyl diphosphate + H+ -> Diphosphate + Undecaprenyl diphosphate | cytosol | - | k141_28_24 | -
Decaprenyl synthase | Farnesyl diphosphate + 7 Isopentenyl diphosphate -> All trans Decaprenyl diphosphate + 7 Diphosphate | cytosol | 2.5.1.91 | k141_28_24 | -
Undecaprenyl-diphosphate synthase | All trans Decaprenyl diphosphate + Isopentenyl diphosphate + H+ -> Diphosphate + Undecaprenyl diphosphate | cytosol | - | k141_28_24 | -
IPDPUDCT | Geranylgeranyl diphosphate + 7 Isopentenyl diphosphate + H+ -> 7 Diphosphate + Undecaprenyl diphosphate | cytosol | - | k141_28_24 | -
2C-methyl-D-erythritol 2,4 cyclodiphosphate dehydratase | 2-C-methyl-D-erythritol 2,4-cyclodiphosphate + H+ -> 1-hydroxy-2-methyl-2-(E)-butenyl 4-diphosphate + H2O | cytosol | - | k141_28_21 | -

Subsystem: Polyprenyl Metabolism